One subsystem of M_Bacteroides_ovatus_ATCC_8483 (IdunBurgos/SteadierCom-Case-Studies), a genome-scale metabolic model of Bacteroides ovatus ATCC 8483: 4 reactions and 3 genes.
The model file names no subsystems; reactions are grouped by the subsystem or pathway that their identifiers have in BiGG, VMH, KEGG or MetaCyc, so a group may be only a fragment of its pathway.

reaction | equation | compartment | EC | gene rule | PMID
glutamine synthetase (uaaAgld) | ATP + Ammonium + Undecaprenyl-diphospho-N-acetylmuramoyl-(N-acetylglucosamine)-L-alanyl-D-glutamyl-L-lysyl-D-alanyl-D-alanine → ADP + H+ + phosphate + Undecaprenyl-diphospho-N-acetylmuramoyl-(N-acetylglucosamine)-L-alanyl-D-glutaminyl-L-lysyl-D-alanyl-D-alanine | cytoplasm | 6.3.1.2 | 411476.11.peg.252 | -
phospho-N-acetylmuramoyl-pentapeptide-transferase (gamma-glutamate) | UDP-N-acetylmuramoyl-L-alanyl-gamma-D-glutamyl-L-lysyl-D-alanyl-D-alanine + Undecaprenyl phosphate → Undecaprenyl-diphospho-N-acetylmuramoyl-L-alanyl-gamma-D-glutamyl-L-lysyl-D-alanyl-D-alanine + UMP | cytoplasm | 2.7.8.13 | 411476.11.peg.2060 | -
UDP-N-acetylglucosamine-N-acetylmuramyl-(pentapeptide)pyrophosphoryl-undecaprenol N-acetylglucosamine transferase | Undecaprenyl-diphospho-N-acetylmuramoyl-L-alanyl-gamma-D-glutamyl-L-lysyl-D-alanyl-D-alanine + UDP-N-acetyl-alpha-D-glucosamine(2-) → H+ + Undecaprenyl-diphospho-N-acetylmuramoyl-(N-acetylglucosamine)-L-alanyl-gamma-D-glutamyl-L-lysyl-D-alanyl-D-alanine + UDP | cytoplasm | 2.4.1.227 | 411476.11.peg.2064 | -
glutamine synthetase (uaaGgla) | ATP + Ammonium + Undecaprenyl-diphospho-N-acetylmuramoyl-(N-acetylglucosamine)-L-alanyl-gamma-D-glutamyl-L-lysyl-D-alanyl-D-alanine → ADP + H+ + phosphate + Undecaprenyl-diphospho-N-acetylmuramoyl-(N-acetylglucosamine)-L-alanyl-D-isoglutaminyl-L-lysyl-D-alanyl-D-alanine | cytoplasm | 6.3.1.2 | 411476.11.peg.252 | -

Genes: 411476.11.peg.252, 411476.11.peg.2060, 411476.11.peg.2064

Subsystem: Peptidoglycan Metabolism